Cardiolipin Biosynthesis CL(13:0/a-13:0/i-14:0/15:0) (SMP0196299)

Organism: Homo sapiens
Category: Metabolite Pathway / Metabolic

Summary:
Cardiolipin (CL) is an important component of the inner mitochondrial membrane where it constitutes about 20% of the total lipid composition. It is essential for the optimal function of numerous enzymes that are involved in mitochondrial energy metabolism (Wikipedia). Cardiolipin biosynthesis occurs mainly in the mitochondria, but there also exists an alternative synthesis route for CDP-diacylglycerol that takes place in the endoplasmic reticulum. This second route may supplement this pathway. All membrane-localized enzymes are coloured dark green in the image. First, dihydroxyacetone phosphate (or glycerone phosphate) from glycolysis is used by the cytosolic enzyme glycerol-3-phosphate dehydrogenase [NAD(+)] to synthesize sn-glycerol 3-phosphate. Second, the mitochondrial outer membrane enzyme glycerol-3-phosphate acyltransferase esterifies an acyl-group to the sn-1 position of sn-glycerol 3-phosphate to form 1-acyl-sn-glycerol 3-phosphate (lysophosphatidic acid or LPA). Third, the enzyme 1-acyl-sn-glycerol-3-phosphate acyltransferase converts LPA into phosphatidic acid (PA or 1,2-diacyl-sn-glycerol 3-phosphate) by esterifying an acyl-group to the sn-2 position of the glycerol backbone. PA is then transferred to the inner mitochondrial membrane to continue cardiolipin synthesis. Fourth, magnesium-dependent phosphatidate cytidylyltransferase catalyzes the conversion of PA into CDP-diacylglycerol. Fifth, CDP-diacylglycerol--glycerol-3-phosphate 3-phosphatidyltransferase synthesizes phosphatidylglycerophosphate (PGP). Sixth, phosphatidylglycerophosphatase and protein-tyrosine phosphatase dephosphorylates PGP to form phosphatidylglycerol (PG). Last, cardiolipin synthase catalyzes the synthesis of cardiolipin by transferring a phosphatidyl group from a second CDP-diacylglycerol to PG. It requires a divalent metal cation cofactor.

Proteins:
Glycerol-3-phosphate dehydrogenase [NAD(+)], cytoplasmic (GPD1, P21695); 1-Acyl-sn-glycerol-3-phosphate acyltransferase epsilon (AGPAT5, Q9NUQ2); Phosphatidate cytidylyltransferase 2 (CDS2, O95674); CDP-diacylglycerol--glycerol-3-phosphate 3-phosphatidyltransferase, mitochondrial (PGS1, Q32NB8); Phosphatidylglycerophosphatase and protein-tyrosine phosphatase 1 (PTPMT1, Q8WUK0); Cardiolipin synthase (CRLS1, Q9UJA2); Glycerol-3-phosphate acyltransferase

Genes in the diagram:
GPAM

Metabolites:
Anteisotridecanoyl-CoA; Coenzyme A; Cytidine monophosphate; Cytidine triphosphate; Dihydroxyacetone phosphate; Glycerol 3-phosphate; Hydrogen Ion; NAD; NADH; PG(16:0/16:0); Phosphate; Pyrophosphate; Tridecanoyl-CoA; Water

Reactions among these elements:
1. Dihydroxyacetone phosphate + NADH => Glycerol 3-phosphate + NAD; enzyme: Glycerol-3-phosphate dehydrogenase [NAD(+)], cytoplasmic (GPD1)

References:
PMID 16678169, PMID 21173190, PMID 22409430, PMID 18238778, PMID 24549054, PMID 7772607, PMID 14702039, PMID 17974005